ic_1306 (pascalaldo/bigg_models_data): genome-scale metabolic model of an organism or community that the file does not name
File ic_1306.xml in the GitHub repository pascalaldo/bigg_models_data.

The model has 2728 reactions, 2330 metabolites and 1306 genes. Metabolites by compartment: cytosol 1085, extracellular space 769, periplasm 476.

Subsystems (reactions, genes):
- Exchange and demand reactions: 343, 0
- Transport, Inner Membrane: 326, 231
- Transport, Outer Membrane Porin: 271, 6
- Glycerophospholipid Metabolism: 246, 24
- Cofactor and Prosthetic Group Biosynthesis: 228, 180
- Alternate Carbon Metabolism: 171, 149
- Nucleotide Salvage Pathway: 141, 77
- Cell Envelope Biosynthesis: 132, 49
- Inorganic Ion Transport and Metabolism: 121, 81
- Lipopolysaccharide Biosynthesis / Recycling: 56, 43
- Membrane Lipid Metabolism: 52, 15
- Exchange: 52, 3
- Oxidative Phosphorylation: 49, 91
- Transport, Outer Membrane: 46, 24
- Arginine and Proline Metabolism: 41, 39
- Murein Recycling: 37, 28
- Unassigned: 28, 33
- Purine and Pyrimidine Biosynthesis: 26, 22
- Glycolysis/Gluconeogenesis: 22, 32
- Transport: 22, 15
- Tyrosine, Tryptophan, and Phenylalanine Metabolism: 21, 23
- Reactions with no subsystem: 20, 27
- tRNA Charging: 20, 20
- Transport Outer Membrane Porin: 20, 5
- Threonine and Lysine Metabolism: 19, 19
- Valine, Leucine, and Isoleucine Metabolism: 16, 15
- Murein Biosynthesis: 15, 10
- Citric Acid Cycle: 14, 21
- Cysteine Metabolism: 14, 25
- Methionine Metabolism: 14, 13
- Glycine and Serine Metabolism: 14, 14
- Transport Inner Membrane: 13, 8
- Pentose Phosphate Pathway: 12, 13
- Pyruvate Metabolism: 11, 28
- Alanine and Aspartate Metabolism: 10, 13
- Histidine Metabolism: 10, 9
- Methylglyoxal Metabolism: 9, 8
- Nitrogen Metabolism: 9, 14
- Folate Metabolism: 9, 10
- Lipopolysaccharide Biosynthesis   Recycling: 9, 5
- Anaplerotic Reactions: 8, 10
- Inner Membrane: 7, 1
- Glutamate Metabolism: 6, 9
- Glyoxylate Metabolism: 4, 4
- Lysine Metabolism: 3, 3
- Alternate Carbon source: 3, 5
- iron metabolism: 2, 2
- penicillin breakdown: 2, 4
- Lipopolysaccharide Biosynthesis Recycling: 2, 6
- Histidine metabolism: 1, 0
- Transport Outer Membrane: 1, 5
- Translation: 1, 1
- Tranpsort, Inner Membrane: 1, 1
- Tryptophan metabolism: 1, 1
- Benzoate degradation: 1, 1
- siderophore biosynthesis: 1, 1
- purine metabolism: 1, 1
- Aromatic Acid Breakdown: 1, 4

Biomass reaction E. coli biomass objective function (iJO1366) - WT - with 53.95 GAM estimate: 0.437778 L-Leucine [cytosol] + 0.012379 Ammonium [cytosol] + 0.000307 nickel [cytosol] + 0.333448 L-Lysine [cytosol] + 7e-06 molybdopterin guanine dinucleotide [cytosol] + 0.000223 S-Adenosyl-L-methionine [cytosol] + 3.1e-05 Malonyl-CoA [cytosol] + 0.005381 two linked disacharide tetrapeptide murein units (uncrosslinked, middle of chain) [periplasm] + 0.007428 Fe3+ [cytosol] + 0.255712 L-Glutamate [cytosol] + 0.000335 Nicotinamide adenine dinucleotide phosphate - reduced [cytosol] + 0.00229 cardiolipin (tetrahexadec-9-enoyl, n-C16:1) [periplasm] + 0.000223 Thiamine diphosphate [cytosol] + 0.133993 L-Tyrosine [cytosol] + 0.03327 Putrescine [cytosol] + 0.154187 Glycogen [cytosol] + 0.000605 two disacharide linked murein units, tripeptide crosslinked tetrapeptide (A2pm->D-ala) (middle of chain) [periplasm] + 0.499149 L-Alanine [cytosol] + 0.411184 L-Valine [cytosol] + 0.005707 Phosphatidylglycerol (dihexadecanoyl, n-C16:0) [cytosol] + 0.008253 magnesium [cytosol] + 0.255712 L-Glutamine [cytosol] + 2.4e-05 Co2+ [cytosol] + 0.000223 Riboflavin [cytosol] + 0.000223 10-Formyltetrahydrofolate [cytosol] + 0.00118 cardiolipin (tetraoctadec-11-enoyl, n-C18:1) [periplasm] + 0.000674 Cu2+ [cytosol] + 0.005448 two disacharide linked murein units, tetrapeptide corsslinked tetrapeptide (A2pm->D-ala) (middle of chain) [periplasm] + 0.000223 Pyridoxal 5'-phosphate [cytosol] + 0.004957 phosphatidylethanolamine (dioctadec-11-enoyl, n-C18:1) [cytosol] + 7e-06 molybdopterin cytosine dinucleotide [cytosol] + 0.003805 Phosphatidylglycerol (dihexadec-9-enoyl, n-C16:1) [periplasm] + 0.000248 [4Fe-4S] iron-sulfur cluster [cytosol] + 0.000223 Reduced glutathione [cytosol] + 0.004952 Calcium [cytosol] + 0.002288 Phosphatidylglycerol (dioctadec-11-enoyl, n-C18:1) [cytosol] + 0.282306 L-Isoleucine [cytosol] + 0.000112 Nicotinamide adenine dinucleotide phosphate [cytosol] + 0.001961 Phosphatidylglycerol (dioctadec-11-enoyl, n-C18:1) [periplasm] + 0.004126 Sulfate [cytosol] + 0.092056 L-Histidine [cytosol] + 0.004952 Chloride [cytosol] + 0.006388 Fe2+ [cytosol] + 0.000116 bis-molybdopterin guanine dinucleotide [cytosol] + 0.025612 dCTP [cytosol] + 0.088988 L-Cysteine [cytosol] + 0.000223 5,6,7,8-Tetrahydrofolate [cytosol] + 0.024805 dTTP [cytosol] + 0.000223 Adenosylcobalamin [cytosol] + 0.000223 Heme O [cytosol] + 2.5e-05 [2Fe-2S] iron-sulfur cluster [cytosol] + 0.209684 L-Serine [cytosol] + 0.024732 phosphatidylethanolamine (dihexadec-9enoyl, n-C16:1) [periplasm] + 54.12 ATP [cytosol] + 0.001787 Nicotinamide adenine dinucleotide [cytosol] + 0.246506 L-Threonine [cytosol] + 0.000223 Protoheme [cytosol] + 0.000168 Coenzyme A [cytosol] + 0.129799 CTP [cytosol] + 0.000279 Acetyl-CoA [cytosol] + 0.000223 5,10-Methylenetetrahydrofolate [cytosol] + 3e-06 lipoate (protein bound) [cytosol] + 0.28742 L-Arginine [cytosol] + 0.209121 GTP [cytosol] + 0.000223 chorismate [cytosol] + 0.18569 potassium [cytosol] + 0.595297 Glycine [cytosol] + 0.000223 5-Methyltetrahydrofolate [cytosol] + 5.5e-05 Undecaprenyl diphosphate [cytosol] + 2e-06 Biotin [cytosol] + 0.140101 UTP [cytosol] + 7e-06 Molybdate [cytosol] + 0.002944 cardiolipin (tetrahexadecanoyl, n-C16:0) [periplasm] + 48.7529 H2O [cytosol] + 0.000223 Menaquinol 8 [cytosol] + 0.180021 L-Phenylalanine [cytosol] + 0.001345 two linked disacharide tripeptide murein units (uncrosslinked, middle of chain) [periplasm] + 0.000223 Siroheme [cytosol] + 0.000223 Ubiquinol-8 [cytosol] + 4.5e-05 Nicotinamide adenine dinucleotide - reduced [cytosol] + 0.000223 2-Demethylmenaquinol 8 [cytosol] + 0.149336 L-Methionine [cytosol] + 0.234232 L-Asparagine [cytosol] + 0.000673 three disacharide linked murein units (tetrapeptide crosslinked tetrapeptide (A2pm->D-ala) & tetrapeptide corsslinked tetrapeptide (A2pm->D-ala)) (middle of chain) [periplasm] + 0.000223 Flavin adenine dinucleotide oxidized [cytosol] + 0.012366 phosphatidylethanolamine (dihexadecanoyl, n-C16:0) [cytosol] + 0.000223 Enterochelin [cytosol] + 0.004439 Phosphatidylglycerol (dihexadec-9-enoyl, n-C16:1) [cytosol] + 0.000658 Mn2+ [cytosol] + 0.012747 phosphatidylethanolamine (dioctadec-11-enoyl, n-C18:1) [periplasm] + 0.009618 phosphatidylethanolamine (dihexadec-9enoyl, n-C16:1) [cytosol] + 0.214798 L-Proline [cytosol] + 0.004892 Phosphatidylglycerol (dihexadecanoyl, n-C16:0) [periplasm] + 0.055234 L-Tryptophan [cytosol] + 0.024805 dATP [cytosol] + 9.8e-05 Succinyl-CoA [cytosol] + 0.234232 L-Aspartate [cytosol] + 0.025612 dGTP [cytosol] + 0.008151 core oligosaccharide lipid A [extracellular space] + 0.000324 Zinc [cytosol] + 0.031798 phosphatidylethanolamine (dihexadecanoyl, n-C16:0) [periplasm] + 0.006744 Spermidine [cytosol] => 0.749831 Diphosphate [cytosol] + 53.9459 Phosphate [cytosol] + 53.95 H+ [cytosol] + 53.95 ADP [cytosol]

Biomass reaction E. coli biomass objective function (iJO1366) - core - with 53.95 GAM estimate: 0.450531 L-Leucine [cytosol] + 0.253687 L-Threonine [cytosol] + 0.013013 Ammonium [cytosol] + 0.000223 10-Formyltetrahydrofolate [cytosol] + 0.26316 L-Glutamate [cytosol] + 0.000223 Thiamine diphosphate [cytosol] + 0.513689 L-Alanine [cytosol] + 0.423162 L-Valine [cytosol] + 0.000709 Cu2+ [cytosol] + 0.013894 two disacharide linked murein units, pentapeptide crosslinked tetrapeptide (A2pm->D-ala) (middle of chain) [periplasm] + 0.26316 L-Glutamine [cytosol] + 2.5e-05 Co2+ [cytosol] + 0.000223 Flavin adenine dinucleotide oxidized [cytosol] + 0.000223 S-Adenosyl-L-methionine [cytosol] + 0.137896 L-Tyrosine [cytosol] + 0.000223 2-Octaprenyl-6-hydroxyphenol [cytosol] + 0.000223 Pyridoxal 5'-phosphate [cytosol] + 0.295792 L-Arginine [cytosol] + 0.343161 L-Lysine [cytosol] + 0.00026 [4Fe-4S] iron-sulfur cluster [cytosol] + 0.005205 Calcium [cytosol] + 0.290529 L-Isoleucine [cytosol] + 0.000447 Nicotinamide adenine dinucleotide phosphate [cytosol] + 0.094738 L-Histidine [cytosol] + 0.005205 Chloride [cytosol] + 0.006715 Fe2+ [cytosol] + 0.000122 bis-molybdopterin guanine dinucleotide [cytosol] + 0.027017 dCTP [cytosol] + 0.008675 magnesium [cytosol] + 0.09158 L-Cysteine [cytosol] + 0.000223 5,6,7,8-Tetrahydrofolate [cytosol] + 0.144104 UTP [cytosol] + 0.026166 dATP [cytosol] + 2.6e-05 [2Fe-2S] iron-sulfur cluster [cytosol] + 0.215792 L-Serine [cytosol] + 54.1248 ATP [cytosol] + 0.001831 Nicotinamide adenine dinucleotide [cytosol] + 0.000223 Protoheme [cytosol] + 0.000576 Coenzyme A [cytosol] + 0.133508 CTP [cytosol] + 0.000223 5,10-Methylenetetrahydrofolate [cytosol] + 0.000323 nickel [cytosol] + 0.019456 KDO(2)-lipid IV(A) [extracellular space] + 7e-06 Molybdate [cytosol] + 0.195193 potassium [cytosol] + 5.5e-05 Undecaprenyl diphosphate [cytosol] + 2e-06 Biotin [cytosol] + 0.026166 dTTP [cytosol] + 0.215096 GTP [cytosol] + 0.027017 dGTP [cytosol] + 0.185265 L-Phenylalanine [cytosol] + 0.221055 L-Proline [cytosol] + 48.6015 H2O [cytosol] + 0.000223 Siroheme [cytosol] + 0.153686 L-Methionine [cytosol] + 0.241055 L-Asparagine [cytosol] + 0.000341 Zinc [cytosol] + 0.000223 Riboflavin [cytosol] + 0.004338 Sulfate [cytosol] + 0.000691 Mn2+ [cytosol] + 0.045946 phosphatidylethanolamine (dihexadecanoyl, n-C16:0) [periplasm] + 0.612638 Glycine [cytosol] + 0.056843 L-Tryptophan [cytosol] + 0.02106 phosphatidylethanolamine (dihexadec-9enoyl, n-C16:1) [periplasm] + 0.007808 Fe3+ [cytosol] + 0.241055 L-Aspartate [cytosol] + 0.017868 phosphatidylethanolamine (dihexadecanoyl, n-C16:0) [cytosol] + 0.054154 phosphatidylethanolamine (dihexadec-9enoyl, n-C16:1) [cytosol] => 53.9457 Phosphate [cytosol] + 53.95 H+ [cytosol] + 53.95 ADP [cytosol] + 0.773903 Diphosphate [cytosol]